phosphatidylglycerol synthesis, chloroplast in an organism or community that the file does not name
Subsystem of Model Exported from COBRA Toolbox (emilpaulitz/PCM), a genome-scale metabolic model of an organism or community that the file does not name. It holds 4 reactions and 7 genes.

- O2, oxygen [chloroplast] + 2 H+, proton [chloroplast] + 2 Reduced ferredoxin [chloroplast] + [GP0401] PG(18:1(9Z)/16:0), prokaryotic [chloroplastMembrane] -> 2 H2O, water [chloroplast] + 2 Oxidized ferredoxin [chloroplast] + [GP0401] PG(18:1(9Z)/16:1(3E)), prokaryotic [chloroplastMembrane]. palmitoyl-glycerolipid 3-E-desaturase (EC 1.14.19.43), encoded by ATIshikawa_1G55180 or ATIshikawa_2G22720 or ATIshikawa_4G34570.
- H2O, water [chloroplast] + [GP0501] PGP(18:1(9Z)/16:0), prokaryotic [chloroplastMembrane] -> Orthophosphate [chloroplast] + [GP0401] PG(18:1(9Z)/16:0), prokaryotic [chloroplastMembrane]. phosphatidylglycerol-phosphate phosphatase (EC 3.1.3.27), encoded by ATIshikawa_3G53850.
- O2, oxygen [chloroplast] + 2 H+, proton [chloroplast] + 2 Reduced ferredoxin [chloroplast] + [GP0401] PG(18:1(9Z)/16:1(3E)), prokaryotic [chloroplastMembrane] -> 2 H2O, water [chloroplast] + 2 Oxidized ferredoxin [chloroplast] + [GP0401] PG(18:2(9Z,12Z)/16:1(3E)), prokaryotic [chloroplastMembrane]. omega-6 fatty acid desaturase, chloroplastic (EC 1.14.19.23), encoded by ATIshikawa_4G38520.
- O2, oxygen [chloroplast] + 2 H+, proton [chloroplast] + 2 Reduced ferredoxin [chloroplast] + [GP0401] PG(18:2(9Z,12Z)/16:1(3E)), prokaryotic [chloroplastMembrane] -> 2 H2O, water [chloroplast] + 2 Oxidized ferredoxin [chloroplast] + [GP0401] PG(18:3(9Z,12Z,15Z)/16:1(3E)), prokaryotic [chloroplastMembrane]. sn-2 acyl-lipid omega-3 desaturase, chloroplastic (EC 1.14.19.35), encoded by ATIshikawa_3G19990 or ATIshikawa_5G14310. PMID 15545277.

Genes: ATIshikawa_1G55180, ATIshikawa_2G22720, ATIshikawa_4G34570, ATIshikawa_4G38520, ATIshikawa_3G19990, ATIshikawa_5G14310, ATIshikawa_3G53850